Carbon fixation pathways in prokaryotes in Echinicola vietnamensis (strain DSM 17526 / LMG 23754 / KMM 6221)
Subsystem of Path2Models BMID000000142175, a genome-scale metabolic model of Echinicola vietnamensis (strain DSM 17526 / LMG 23754 / KMM 6221). It holds 25 reactions and 41 genes.
The model assigns no subsystems; reactions are grouped by the KEGG pathway of their KEGG reaction, so a group may be only a fragment of its pathway. Arrows are two-way because the pipeline did not curate directions.

- ADP + phosphate + succinyl-CoA(5-) ⇌ CoA + succinate(2-) + ATP in the intracellular. Succinate:CoA ligase (ADP-forming) (EC 6.2.1.4, 6.2.1.5), encoded by Echvi_0015 or Echvi_2908. KEGG R00405.
- H(+) + succinate(2-) + FAD ⇌ H(+) + FADH2 + fumarate(2-) in the intracellular. Succinate:(acceptor) oxidoreductase (EC 1.3.5.1, 1.3.99.1), encoded by Echvi_2794 or Echvi_2795 or Echvi_2796. KEGG R00408.
- H2O + fumarate(2-) ⇌ (S)-malate in the intracellular. (S)-malate hydro-lyase (fumarate-forming) (EC 4.2.1.2), encoded by Echvi_1329. KEGG R01082.
- H(+) + NADH(2-) + oxaloacetate ⇌ NAD(+) + (S)-malate in the intracellular. (S)-malate:NAD+ oxidoreductase (EC 1.1.1.299, 1.1.1.37, 1.1.1.38), encoded by Echvi_2076. KEGG R00342.
- succinyl-CoA(5-) + (S)-malate ⇌ (S)-malyl-CoA + succinate(2-) in the intracellular. succinyl-CoA:malate CoA-transferase (EC 2.8.3.-), encoded by Echvi_0015 or Echvi_2908. KEGG R00406.
- H(+) + NADH(2-) + acetoacetyl-CoA(4-) ⇌ (S)-3-hydroxybutanoyl-CoA(4-) + NAD(+) in the intracellular. (S)-3-Hydroxybutanoyl-CoA:NAD+ oxidoreductase (EC 1.1.1.157, 1.1.1.211, 1.1.1.35), encoded by Echvi_1069 or Echvi_3304. KEGG R01975.
- H2O + crotonoyl-CoA(4-) ⇌ (S)-3-hydroxybutanoyl-CoA(4-) in the intracellular. (S)-3-Hydroxybutanoyl-CoA hydro-lyase (EC 4.2.1.-, 4.2.1.116, 4.2.1.17, 4.2.1.55), encoded by Echvi_4069. KEGG R03026.
- H(+) + NADH(2-) + (6R)-5,10-methylenetetrahydrofolate ⇌ 5-methyltetrahydrofolate(2-) + NAD(+) in the intracellular. 5-methyltetrahydrofolate:NAD+ oxidoreductase (EC 1.5.1.20), encoded by Echvi_3637. KEGG R07168.
- H2O + cis-aconitate(3-) ⇌ isocitrate(3-) in the intracellular. isocitrate hydro-lyase (cis-aconitate-forming) (EC 4.2.1.3), encoded by Echvi_2531 or Echvi_4039. KEGG R01900.
- CO(2) + 2-oxoglutarate + NADPH ⇌ NADP(+) + isocitrate(3-) in the intracellular. Isocitrate:NADP+ oxidoreductase (decarboxylating) (EC 1.1.1.42), encoded by Echvi_1839 or Echvi_4068. KEGG R00267.
- (6R)-5,10-methylenetetrahydrofolate + NADP(+) ⇌ (6R)-5,10-methenyltetrahydrofolate + NADPH in the intracellular. 5,10-methylenetetrahydrofolate:NADP+ oxidoreductase (EC 1.5.1.5), encoded by Echvi_4643. KEGG R01220.
- H2O + (6R)-5,10-methenyltetrahydrofolate ⇌ H(+) + 10-formyltetrahydrofolate(2-) in the intracellular. 5,10-Methenyltetrahydrofolate 5-hydrolase (decyclizing) (EC 3.5.4.9, 6.3.4.3), encoded by Echvi_4643. KEGG R01655.
- ATP + formate + (6S)-5,6,7,8-tetrahydrofolate ⇌ 10-formyltetrahydrofolate(2-) + ADP + phosphate in the intracellular. Formate:tetrahydrofolate ligase (ADP-forming) (EC 3.5.4.9, 6.3.4.3), encoded by Echvi_1469 or Echvi_1470. KEGG R00943.
- H2O + cis-aconitate(3-) ⇌ citrate in the intracellular. citrate hydro-lyase (cis-aconitate-forming) (EC 4.2.1.3, 4.2.1.4), encoded by Echvi_2531 or Echvi_4039. KEGG R01325.
- CoA + citrate + ATP ⇌ acetyl-CoA(4-) + oxaloacetate + ADP + phosphate in the intracellular. acetyl-CoA:oxaloacetate C-acetyltransferase [(pro-S)-carboxymethyl-forming, ADP-phosphorylating] (EC 2.3.3.8, 4.1.3.6), encoded by Echvi_3057. KEGG R00352.
- diphosphate(3-) + AMP + acetyl-CoA(4-) ⇌ CoA + acetate + ATP in the intracellular. Acetate:CoA ligase (AMP-forming) (EC 6.2.1.1), encoded by Echvi_1268. KEGG R00235.
- CoA + acetoacetyl-CoA(4-) ⇌ 2 acetyl-CoA(4-) in the intracellular. Acetyl-CoA:acetyl-CoA C-acetyltransferase (EC 2.3.1.16, 2.3.1.9), encoded by Echvi_3705. KEGG R00238.
- H(+) + malonyl-CoA(5-) + ADP + phosphate ⇌ acetyl-CoA(4-) + ATP + bicarbonate in the intracellular. Acetyl-CoA:carbon-dioxide ligase (ADP-forming) (EC 6.4.1.2), encoded by Echvi_0190 or Echvi_0191 or Echvi_0763 or Echvi_3359. KEGG R00742.
- H(+) + (S)-methylmalonyl-CoA(5-) + ADP + phosphate ⇌ ATP + bicarbonate + propionyl-CoA(4-) in the intracellular. Propanoyl-CoA:carbon-dioxide ligase (ADP-forming) (EC 6.4.1.3), encoded by Echvi_0160. KEGG R01859.
- H(+) + CO(2) + reduced ferredoxin + acetyl-CoA(4-) ⇌ CoA + oxidized ferredoxin + pyruvate in the intracellular. pyruvate:ferredoxin 2-oxidoreductase (CoA-acetylating) (EC 1.2.7.-, 1.2.7.1), encoded by Echvi_0770 or Echvi_1221 or Echvi_3823 or Echvi_3886 or Echvi_4609. KEGG R01196.
- 2 H(+) + CO(2) + 2 reduced ferredoxin + succinyl-CoA(5-) ⇌ CoA + 2 oxidized ferredoxin + 2-oxoglutarate in the intracellular. 2-oxoglutarate:ferredoxin oxidoreductase (decarboxylating) (EC 1.2.7.3), encoded by Echvi_0770 or Echvi_0772 or Echvi_0773 or Echvi_2446 or Echvi_4609. KEGG R01197.
- H2O + pyruvate + ATP ⇌ 2 H(+) + AMP + phosphoenolpyruvate + phosphate in the intracellular. ATP:pyruvate,water phosphotransferase (EC 2.7.9.2), encoded by Echvi_2317. KEGG R00199.
- H(+) + oxaloacetate + phosphate ⇌ CO(2) + H2O + phosphoenolpyruvate in the intracellular. phosphate:oxaloacetate carboxy-lyase (adding phosphate;phosphoenolpyruvate-forming) (EC 4.1.1.31), encoded by Echvi_3727 or Echvi_2957. KEGG R00345.
- succinyl-CoA(5-) ⇌ (R)-methylmalonyl-CoA(5-) in the intracellular. (R)-Methylmalonyl-CoA CoA-carbonylmutase (EC 5.4.99.2), encoded by Echvi_2441 or Echvi_4683 or Echvi_4684. KEGG R00833.
- (R)-methylmalonyl-CoA(5-) ⇌ (S)-methylmalonyl-CoA(5-) in the intracellular. Methylmalonyl-CoA epimerase (EC 5.1.99.1), encoded by Echvi_0089. KEGG R02765.